ModelinRefCondition_dhf_c (bgoli/cbmpy-dev): Histidine metabolism
Organism: an organism or community that the file does not name
10 reactions.
The model file names no subsystems; reactions are grouped by the subsystem or pathway that their identifiers have in BiGG, VMH, KEGG or MetaCyc, so a group may be only a fragment of its pathway.

1. Imidazole acetaldeyde dehydrogenase (IMACTD), EC 1.2.1.3
   NAD+ + H2O + Imidazole-4-acetaldehyde → 2 H+ + NADH + Imidazole-4-acetate  (cytosol)

2. phosphoribosylpyrophosphate synthetase (PRPPS), EC 2.7.6.1
   ATP + alpha-D-Ribose 5-phosphate ⇌ H+ + AMP + 5-Phospho-alpha-D-ribose 1-diphosphate  (cytosol)

3. ATP phosphoribosyltransferase (ATPPRT), EC 2.4.2.17
   ATP + 5-Phospho-alpha-D-ribose 1-diphosphate → Diphosphate + 1-(5-Phosphoribosyl)-ATP  (cytosol)

4. phosphoribosyl-ATP pyrophosphatase (PRATPP), EC 3.6.1.31
   H2O + 1-(5-Phosphoribosyl)-ATP → H+ + Diphosphate + 1-(5-Phosphoribosyl)-AMP  (cytosol)

5. phosphoribosyl-AMP cyclohydrolase (PRAMPC), EC 3.5.4.19
   H2O + 1-(5-Phosphoribosyl)-AMP → 1-(5-Phosphoribosyl)-5-[(5-phosphoribosylamino)methylideneamino]imidazole-4-carboxamide  (cytosol)

6. Imidazole-glycerol-3-phosphate synthase (IG3PS), EC 2.4.2.-, 4.1.3.-, 4.3.2.
   L-Glutamine + 5-[(5-phospho-1-deoxyribulos-1-ylamino)methylideneamino]-1-(5-phosphoribosyl)imidazole-4-carboxamide → H+ + L-Glutamate + 5-Amino-1-(5-Phospho-D-ribosyl)imidazole-4-carboxamide + D-erythro-1-(Imidazol-4-yl)glycerol 3-phosphate  (cytosol)

7. imidazoleglycerol-phosphate dehydratase (IGPDH), EC 4.2.1.19
   D-erythro-1-(Imidazol-4-yl)glycerol 3-phosphate → H2O + 3-(Imidazol-4-yl)-2-oxopropyl phosphate  (cytosol)

8. histidinol-phosphate transaminase (HSTPT), EC 2.6.1.9
   L-Glutamate + 3-(Imidazol-4-yl)-2-oxopropyl phosphate → 2-Oxoglutarate + L-Histidinol phosphate  (cytosol)

9. histidinol-phosphatase (HISTP), EC 3.1.3.15
   H2O + L-Histidinol phosphate → Phosphate + L-Histidinol  (cytosol)

10. histidinol dehydrogenase (HISTD), EC 1.1.1.23
   2 NAD+ + H2O + L-Histidinol → 3 H+ + 2 NADH + L-Histidine  (cytosol)